One subsystem of Klebsiella (TobyL98/RP2_gutFBA), a genome-scale metabolic model of Klebsiella pneumoniae subsp. pneumoniae MGH 78578: 18 reactions and 7 genes.

reaction | equation | compartment | EC | gene rule | PMID
Hydrolysis of L-alanyl-L-aspartate | H2O + L-alanyl-L-aspartate ⇌ L-aspartate(1-) + L-alanine | cytosol | - | 272620.3.peg.1691 or 272620.3.peg.185 or 272620.3.peg.248 or 272620.3.peg.2862 or 272620.3.peg.4680 or 272620.3.peg.877 or 272620.3.peg.877 or 272620.3.peg.986 | -
Hydrolysis of L-alanyl-L-glutamine | H2O + L-alanyl-L-glutamine ⇌ L-glutamine + L-alanine | cytosol | - | 272620.3.peg.1691 or 272620.3.peg.185 or 272620.3.peg.248 or 272620.3.peg.2862 or 272620.3.peg.4680 or 272620.3.peg.877 or 272620.3.peg.877 or 272620.3.peg.986 | -
Hydrolysis of L-alanyl-L-glutamate | H2O + L-alanyl-L-glutamate ⇌ L-glutamate(1-) + L-alanine | cytosol | - | 272620.3.peg.1691 or 272620.3.peg.185 or 272620.3.peg.248 or 272620.3.peg.2862 or 272620.3.peg.4680 or 272620.3.peg.877 or 272620.3.peg.877 or 272620.3.peg.986 | -
Hydrolysis of L-alanylglycine | H2O + L-alanylglycine ⇌ Glycine + L-alanine | cytosol | - | 272620.3.peg.1691 or 272620.3.peg.185 or 272620.3.peg.248 or 272620.3.peg.2862 or 272620.3.peg.4680 or 272620.3.peg.877 or 272620.3.peg.877 or 272620.3.peg.986 | -
Hydrolysis of L-alanyl-L-histidine | H2O + L-alanyl-L-histidine ⇌ L-alanine + L-histidine | cytosol | - | 272620.3.peg.1691 or 272620.3.peg.185 or 272620.3.peg.248 or 272620.3.peg.2862 or 272620.3.peg.4680 or 272620.3.peg.877 or 272620.3.peg.877 or 272620.3.peg.986 | -
Hydrolysis of L-alanyl-L-leucine | H2O + L-alanyl-L-leucine ⇌ L-alanine + L-leucine | cytosol | - | 272620.3.peg.1691 or 272620.3.peg.185 or 272620.3.peg.248 or 272620.3.peg.2862 or 272620.3.peg.4680 or 272620.3.peg.877 or 272620.3.peg.877 or 272620.3.peg.986 | -
Hydrolysis of L-alanyl-L-threonine | H2O + L-alanyl-L-threonine ⇌ L-alanine + L-threonine | cytosol | - | 272620.3.peg.1691 or 272620.3.peg.185 or 272620.3.peg.248 or 272620.3.peg.2862 or 272620.3.peg.4680 or 272620.3.peg.877 or 272620.3.peg.877 or 272620.3.peg.986 | -
Hydrolysis of L-methionyl-L-alanine | H2O + L-methionyl-L-alanine ⇌ L-alanine + L-methionine | cytosol | - | 272620.3.peg.1691 or 272620.3.peg.185 or 272620.3.peg.248 or 272620.3.peg.2862 or 272620.3.peg.4680 or 272620.3.peg.877 or 272620.3.peg.877 or 272620.3.peg.986 | -
Hydrolysis of Glycyl-L-methionine | H2O + Glycyl-L-methionine ⇌ Glycine + L-methionine | cytosol | - | 272620.3.peg.1691 or 272620.3.peg.185 or 272620.3.peg.248 or 272620.3.peg.2862 or 272620.3.peg.4680 or 272620.3.peg.877 or 272620.3.peg.877 or 272620.3.peg.986 | -
Hydrolysis of Glycyl-L-asparagine | H2O + Glycyl-L-asparagine ⇌ Glycine + L-asparagine | cytosol | - | 272620.3.peg.1691 or 272620.3.peg.185 or 272620.3.peg.248 or 272620.3.peg.2862 or 272620.3.peg.4680 or 272620.3.peg.877 or 272620.3.peg.877 or 272620.3.peg.986 | -
Hydrolysis of Glycyl-L-aspartate | H2O + Glycyl-L-aspartate ⇌ Glycine + L-aspartate(1-) | cytosol | - | 272620.3.peg.1691 or 272620.3.peg.185 or 272620.3.peg.248 or 272620.3.peg.2862 or 272620.3.peg.4680 or 272620.3.peg.877 or 272620.3.peg.877 or 272620.3.peg.986 | -
Hydrolysis of Glycyl-L-glutamine | H2O + Glycyl-L-glutamine ⇌ Glycine + L-glutamine | cytosol | - | 272620.3.peg.1691 or 272620.3.peg.185 or 272620.3.peg.248 or 272620.3.peg.2862 or 272620.3.peg.4680 or 272620.3.peg.877 or 272620.3.peg.877 or 272620.3.peg.986 | -
Hydrolysis of Glycyl-L-glutamate | H2O + Glycyl-L-glutamate ⇌ L-glutamate(1-) + Glycine | cytosol | - | 272620.3.peg.1691 or 272620.3.peg.185 or 272620.3.peg.248 or 272620.3.peg.2862 or 272620.3.peg.4680 or 272620.3.peg.877 or 272620.3.peg.877 or 272620.3.peg.986 | -
hydrolysis of Glycylleucine in the small intestine for cellular uptake | H2O + Glycylleucine ⇌ Glycine + L-leucine | cytosol | 3.4.11.2 | 272620.3.peg.1691 or 272620.3.peg.185 or 272620.3.peg.248 or 272620.3.peg.2862 or 272620.3.peg.4680 or 272620.3.peg.877 or 272620.3.peg.877 or 272620.3.peg.986 | -
hydrolysis of glycylphenylalanine | H2O + Glycylphenylalanine ⇌ Glycine + L-phenylalanine | cytosol | 3.4.11.2, 3.4.13 | 272620.3.peg.1691 or 272620.3.peg.185 or 272620.3.peg.248 or 272620.3.peg.2862 or 272620.3.peg.4680 or 272620.3.peg.877 or 272620.3.peg.877 or 272620.3.peg.986 | -
hydrolysis of Prolylglycine in the small intestine for cellular uptake | H2O + Glycylproline ⇌ Glycine + L-proline | cytosol | 3.4.13.18 | 272620.3.peg.1691 or 272620.3.peg.185 or 272620.3.peg.248 or 272620.3.peg.2862 or 272620.3.peg.4680 or 272620.3.peg.877 or 272620.3.peg.877 or 272620.3.peg.986 | -
Hydrolysis of Glycyl-L-tyrosine | H2O + Glycyl-L-tyrosine ⇌ Glycine + L-tyrosine | cytosol | - | 272620.3.peg.1691 or 272620.3.peg.185 or 272620.3.peg.248 or 272620.3.peg.2862 or 272620.3.peg.4680 or 272620.3.peg.877 or 272620.3.peg.877 or 272620.3.peg.986 | -
Gly-Cys aminopeptidase | H2O + Gly-Cys → Glycine + L-cysteine | cytosol | - | 272620.3.peg.1691 or 272620.3.peg.185 or 272620.3.peg.248 or 272620.3.peg.2862 or 272620.3.peg.4680 or 272620.3.peg.877 or 272620.3.peg.877 or 272620.3.peg.986 | -

Genes: 272620.3.peg.1691, 272620.3.peg.185, 272620.3.peg.248, 272620.3.peg.2862, 272620.3.peg.4680, 272620.3.peg.877, 272620.3.peg.986

Subsystem: Peptide metabolism